One subsystem of Generated by homology with MetaCyc database (JunGeng/Microbiota-D3), a genome-scale metabolic model of Ruminococcaceae bacterium D16: 3 reactions and 6 genes.

1. glucokinase;alpha-D-glucopyranose 6-kinase;ATP:D-glucose 6-phosphotransferase;hexokinase, EC 2.7.1.1, 2.7.1.2
   ATP + D-Glucose => ADP + D-glucose-6-phosphate + H+  (system)
   Genes: WP_008981054.1 or WP_008982198.1 or WP_008982388.1

2. phosphoglucomutase;alpha-phosphoglucomutase, EC 5.4.2.2
   alpha-D-glucopyranose 1-phosphate <=> D-glucose-6-phosphate  (system)
   Genes: WP_008982095.1

3. phosphohexose isomerase;phosphoglucose isomerase;glucose-6-phosphate isomerase;Glucose-6-phosphate isomerase;glucose 6-phosphate isomerase, EC 5.3.1.9
   D-glucose-6-phosphate <=> beta-D-fructofuranose 6-phosphate  (system)
   Genes: WP_008982822.1 or WP_020989962.1

Subsystem: sucrose biosynthesis II